blankName (saracardoso/Metabolic_Models): Transport reactions (part 19 of 21)
Organism: Homo sapiens
4034 reactions and 586 genes.

3581. Transport of L-Ascorbate by Svct1 Or Svct2 Transporter (MAR06864)
   ascorbate [extracellular] + ATP [cytosol] + H2O [cytosol] + 2 Na+ [extracellular] -> ADP [cytosol] + ascorbate [cytosol] + H+ [cytosol] + 2 Na+ [cytosol] + Pi [cytosol]
   Genes: SLC23A2 or SLC23A1
   Evidence: PMID 18094143, 11396616, 17222174 Closed in the default model.

3582. MAR05035
   uridine [cytosol] -> uridine [extracellular]
   Genes: SLC29A1 or SLC29A2
   Evidence: PMID 12838422, 12006583, 14747464, 16595656, 17187757, 17279066, 7479738 Closed in the default model.

3583. MAR06351
   Na+ [extracellular] + uridine [extracellular] -> Na+ [cytosol] + uridine [cytosol]
   Genes: SLC28A2 or SLC28A1
   Evidence: PMID 12856181, 10772724 Closed in the default model.

3584. MAR07719
   uridine [cytosol] <-> uridine [mitochondria]
   Genes: SLC29A1

3585. MAR08862
   uridine [cytosol] -> uridine [nucleus] Closed in the default model.

3586. MAR07718
   uridine [cytosol] -> uridine [lysosome]
   Genes: SLC29A3 Closed in the default model.

3587. Uridine Transport in via Proton Symport Reversible (MAR11418)
   H+ [extracellular] + uridine [extracellular] <-> H+ [cytosol] + uridine [cytosol]
   Genes: SLC28A3

3588. MAR06358
   2 Na+ [extracellular] + uridine [extracellular] -> 2 Na+ [cytosol] + uridine [cytosol]
   Genes: SLC28A3
   Evidence: PMID 12856181 Closed in the default model.

3589. MAR05039
   deoxyadenosine [extracellular] + Na+ [extracellular] -> deoxyadenosine [cytosol] + Na+ [cytosol]
   Genes: SLC28A1
   Evidence: PMID 12856181, 10772724 Closed in the default model.

3590. MAR06367
   deoxyadenosine [cytosol] <-> deoxyadenosine [extracellular]
   Genes: SLC29A1 or SLC29A2
   Evidence: PMID 12838422, 12006583, 14747464, 16595656, 17187757, 17279066, 7479738

3591. MAR06363
   deoxyadenosine [extracellular] + 2 Na+ [extracellular] -> deoxyadenosine [cytosol] + 2 Na+ [cytosol]
   Genes: SLC28A3
   Evidence: PMID 12856181 Closed in the default model.

3592. MAR05040
   deoxycytidine [extracellular] + Na+ [extracellular] -> deoxycytidine [cytosol] + Na+ [cytosol]
   Genes: SLC28A1
   Evidence: PMID 12856181, 10772724 Closed in the default model.

3593. MAR06368
   deoxycytidine [cytosol] <-> deoxycytidine [extracellular]
   Genes: SLC29A1 or SLC29A2
   Evidence: PMID 12838422, 12006583, 14747464, 16595656, 17187757, 17279066, 7479738

3594. MAR06364
   deoxycytidine [extracellular] + 2 Na+ [extracellular] -> deoxycytidine [cytosol] + 2 Na+ [cytosol]
   Genes: SLC28A3
   Evidence: PMID 12856181 Closed in the default model.

3595. MAR08475
   deoxycytidine [cytosol] <-> deoxycytidine [mitochondria]
   Genes: SLC29A1 or SLC29A2
   Evidence: PMID 12838422, 12006583, 14747464, 16595656, 17187757, 17279066, 7479738

3596. MAR08476
   deoxycytidine [cytosol] <-> deoxycytidine [nucleus]
   Genes: SLC29A1 or SLC29A2
   Evidence: PMID 12838422, 12006583, 14747464, 16595656, 17187757, 17279066, 7479738

3597. MAR05041
   deoxyguanosine [extracellular] + Na+ [extracellular] -> deoxyguanosine [cytosol] + Na+ [cytosol]
   Genes: SLC28A2
   Evidence: PMID 12856181, 10772724 Closed in the default model.

3598. MAR06366
   deoxyguanosine [cytosol] -> deoxyguanosine [extracellular]
   Genes: SLC29A1 or SLC29A2
   Evidence: PMID 12838422, 12006583, 14747464, 16595656, 17187757, 17279066, 7479738 Closed in the default model.

3599. MAR06359
   deoxyguanosine [extracellular] + 2 Na+ [extracellular] -> deoxyguanosine [cytosol] + 2 Na+ [cytosol]
   Genes: SLC28A3
   Evidence: PMID 12856181 Closed in the default model.

3600. MAR04997
   deoxyguanosine [cytosol] -> deoxyguanosine [mitochondria]
   Genes: SLC29A1 or SLC29A2
   Evidence: PMID 12006583, 16595656, 17187757, 3566277

3601. MAR05444
   ATP [cytosol] + H2O [cytosol] + S-glutathionyl-2-4-dinitrobenzene [cytosol] -> ADP [cytosol] + H+ [cytosol] + Pi [cytosol] + S-glutathionyl-2-4-dinitrobenzene [extracellular]
   Genes: ABCC5 Closed in the default model.

3602. MAR05445
   ATP [cytosol] + H2O [cytosol] + S-glutathionyl-ethacrynic acid [cytosol] -> ADP [cytosol] + H+ [cytosol] + Pi [cytosol] + S-glutathionyl-ethacrynic acid [extracellular]
   Genes: ABCC5 Closed in the default model.

3603. MAR05987
   Fe2+ [extracellular] + H+ [extracellular] -> Fe2+ [cytosol] + H+ [cytosol]
   Genes: SLC11A1 or SLC11A2 or SLC40A1
   Evidence: PMID 14530970

3604. MAR09197
   Fe2+ [cytosol] -> Fe2+ [extracellular]
   Genes: SLC40A1

3605. MAR05420
   Fe2+ [cytosol] -> Fe2+ [mitochondria]
   Genes: SLC25A37 or SLC25A28

3606. Transport of Iron (Fe2+), Mitochondrial (MAR01046)
   Fe2+ [cytosol] + H+ [inner mitochondria] -> Fe2+ [mitochondria] + H+ [mitochondria]
   Evidence: PMID 10383398, 12755454 Closed in the default model.

3607. MAR05989
   H+ [extracellular] + zinc [extracellular] -> H+ [cytosol] + zinc [cytosol]
   Genes: SLC7A6 or SLC39A14 or SLC11A2 or SLC39A8 or SLC39A5 or SLC39A6 or SLC39A3 or SLC39A1 or SLC39A4 or SLC39A2 or SLC39A10
   Evidence: PMID 14530970

3608. MAR06370
   zinc [cytosol] -> zinc [extracellular]
   Genes: SLC30A1
   Evidence: PMID 12748859

3609. MAR06059
   H+ [extracellular] + thiamin [extracellular] -> H+ [cytosol] + thiamin [cytosol]
   Genes: SLC19A2 or SLC19A3
   Evidence: PMID 14770311 Closed in the default model.

3610. Transport of Thiamine (MAR07592)
   ATP [cytosol] + H2O [cytosol] + thiamin [cytosol] -> ADP [cytosol] + H+ [cytosol] + Pi [cytosol] + thiamin [extracellular]
   Evidence: PMID 10964259, 8254515 Closed in the default model.

3611. Thiamine Transprot (Passive - Red Blood Cell) (MAR11320)
   thiamin [extracellular] -> thiamin [cytosol]
   Evidence: PMID 21749716 Closed in the default model.

3612. Thiamine Transport in via Proton Antiport (MAR11433)
   H+ [cytosol] + thiamin [extracellular] <-> H+ [extracellular] + thiamin [cytosol]
   Genes: SLC19A2 or SLC19A3

3613. MAR06185
   HCO3- [cytosol] + prostaglandin D2 [extracellular] + S-glutathionyl-2-4-dinitrobenzene [cytosol] -> HCO3- [extracellular] + prostaglandin D2 [cytosol] + S-glutathionyl-2-4-dinitrobenzene [extracellular]
   Genes: SLCO1B1
   Evidence: PMID 14579113, 11076396 Closed in the default model.

3614. MAR06186
   HCO3- [cytosol] + prostaglandin D2 [extracellular] + S-glutathionyl-ethacrynic acid [cytosol] -> HCO3- [extracellular] + prostaglandin D2 [cytosol] + S-glutathionyl-ethacrynic acid [extracellular]
   Genes: SLCO1B1
   Evidence: PMID 14579113, 11076396 Closed in the default model.

3615. MAR06200
   HCO3- [cytosol] + prostaglandin F2alpha [extracellular] + S-glutathionyl-2-4-dinitrobenzene [cytosol] -> HCO3- [extracellular] + prostaglandin F2alpha [cytosol] + S-glutathionyl-2-4-dinitrobenzene [extracellular]
   Genes: SLCO1B1
   Evidence: PMID 14579113, 11076396 Closed in the default model.

3616. MAR06201
   HCO3- [cytosol] + prostaglandin F2alpha [extracellular] + S-glutathionyl-ethacrynic acid [cytosol] -> HCO3- [extracellular] + prostaglandin F2alpha [cytosol] + S-glutathionyl-ethacrynic acid [extracellular]
   Genes: SLCO1B1
   Evidence: PMID 14579113, 11076396 Closed in the default model.

3617. MAR06354
   deoxyinosine [extracellular] + Na+ [extracellular] -> deoxyinosine [cytosol] + Na+ [cytosol]
   Genes: SLC28A2 or SLC28A3
   Evidence: PMID 12856181, 10772724 Closed in the default model.

3618. MAR06369
   deoxyinosine [cytosol] -> deoxyinosine [extracellular]
   Genes: SLC29A1 or SLC29A2
   Evidence: PMID 12838422, 12006583, 14747464, 16595656, 17187757, 17279066, 7479738 Closed in the default model.

3619. MAR06365
   deoxyinosine [extracellular] + 2 Na+ [extracellular] -> deoxyinosine [cytosol] + 2 Na+ [cytosol]
   Genes: SLC28A3
   Evidence: PMID 12856181 Closed in the default model.

3620. MAR06991
   nitrite [cytosol] -> nitrite [extracellular] Closed in the default model.

3621. Nitrite Dioxide Transport, Assumed Diffusion (MAR12088)
   H+ [extracellular] + nitrite [extracellular] <-> H+ [cytosol] + nitrite [cytosol]

3622. MAR07629, EC 3.6.3.8
   ATP [cytosol] + 2 Ca2+ [cytosol] + H2O [cytosol] -> ADP [cytosol] + 2 Ca2+ [extracellular] + H+ [cytosol] + Pi [cytosol]
   Genes: ATP2C1 or ATP2B4 or ATP2C2 or ATP2B3 or ATP2B1 or ATP2A3 or ATP2B2 or ATP2A2 or ATP2A1 Closed in the default model.

3623. Na+/Ca2+-NH4+ Antiport (MAR01529)
   Ca2+ [extracellular] + 4 Na+ [cytosol] + NH4+ [extracellular] -> Ca2+ [cytosol] + 4 Na+ [extracellular] + NH4+ [cytosol]
   Genes: SLC24A1 or SLC24A2
   Evidence: PMID 10484410, 10662833, 11294880, 12379639, 14770312, 9478004 Closed in the default model.

3624. MAR07630
   Ca2+ [cytosol] + 3 Na+ [extracellular] -> Ca2+ [extracellular] + 3 Na+ [cytosol]
   Genes: SLC8A3 or SLC8A2 or SLC8A1 Closed in the default model.

3625. Calcium (Ca+2) Transport via Diffusion (Extracellular to Cytosol) (MAR11311)
   Ca2+ [extracellular] -> Ca2+ [cytosol]
   Evidence: PMID 21749716 Closed in the default model.

3626. MAR07631
   Ca2+ [cytosol] + K+ [cytosol] + 4 Na+ [extracellular] -> Ca2+ [extracellular] + K+ [extracellular] + 4 Na+ [cytosol]
   Genes: SLC24A1 or SLC24A4 or SLC24A2 or SLC24A3 or SLC24A5 Closed in the default model.

3627. MAR07632
   Ca2+ [cytosol] + 4 Na+ [extracellular] + NH3 [cytosol] -> Ca2+ [extracellular] + 4 Na+ [cytosol] + NH3 [extracellular]
   Genes: SLC24A1 or SLC24A2 Closed in the default model.

3628. Ca ATPase (MAR00119), EC 3.6.3.6
   ATP [cytosol] + Ca2+ [cytosol] + H2O [cytosol] -> ADP [cytosol] + Ca2+ [extracellular] + H+ [extracellular] + Pi [cytosol]
   Genes: ATP2B4 or ATP2B3 or ATP2B1 or ATP2B2
   Evidence: PMID 7876199, 8396145 Closed in the default model.

3629. Transport of Homocarnosine (MAR10371)
   Ca2+ [cytosol] + H+ [extracellular] + homocarnosine [cytosol] -> Ca2+ [extracellular] + H+ [cytosol] + homocarnosine [extracellular]
   Evidence: PMID 24514908 Closed in the default model.

3630. MAR07639
   D-aspartate [extracellular] + H+ [extracellular] + K+ [cytosol] + 3 Na+ [extracellular] -> D-aspartate [cytosol] + H+ [cytosol] + K+ [extracellular] + 3 Na+ [cytosol]
   Genes: SLC1A3 or SLC1A6 or SLC1A1 or SLC1A2 or SLC1A7 Closed in the default model.

3631. MAR07640
   D-aspartate [cytosol] <-> D-aspartate [peroxisome]

3632. D-Aspartate Transport, Extracellular (MAR07809)
   D-aspartate [cytosol] <-> D-aspartate [extracellular]

3633. MAR07650
   ATP [cytosol] + estradiol-17beta 3-glucuronide [cytosol] + H2O [cytosol] -> ADP [cytosol] + estradiol-17beta 3-glucuronide [extracellular] + H+ [cytosol] + Pi [cytosol]
   Genes: ABCC4

3634. MAR07651
   estradiol-17beta 3-glucuronide [extracellular] + HCO3- [cytosol] -> estradiol-17beta 3-glucuronide [cytosol] + HCO3- [extracellular]
   Genes: SLCO1A2 or SLCO4A1 or SLCO1B3 or SLCO1B1 or SLCO1C1 Closed in the default model.

3635. MAR07649
   estradiol-17beta 3-glucuronide [cytosol] <-> estradiol-17beta 3-glucuronide [endoplasmic reticulum]
   Genes: SLCO1A2 or SLCO4A1 or SLCO1B3 or SLCO1B1 or SLCO1C1

3636. 17Beta-Estradiol 3-Glucosiduronic Acid Transport by ABCa8 (MAR09879)
   ATP [cytosol] + estradiol-17beta 3-glucuronide [extracellular] + H2O [cytosol] -> ADP [cytosol] + estradiol-17beta 3-glucuronide [cytosol] + H+ [cytosol] + Pi [cytosol]
   Genes: ABCA8 Closed in the default model.

3637. MAR07666
   biotin [extracellular] + H+ [extracellular] -> biotin [cytosol] + H+ [cytosol]
   Genes: SLC16A1 Closed in the default model.

3638. MAR07665
   biotin [cytosol] -> biotin [nucleus] Closed in the default model.

3639. Release of Biotin Across the Basolatral Membrane (MAR06870)
   biotin [cytosol] -> biotin [extracellular]
   Evidence: PMID 1953660, 21749321 Closed in the default model.

3640. MAR07667
   ATP [cytosol] + biotin [extracellular] + H2O [cytosol] + 2 Na+ [extracellular] -> ADP [cytosol] + biotin [cytosol] + H+ [cytosol] + 2 Na+ [cytosol] + Pi [cytosol]
   Genes: SLC5A6 Closed in the default model.

3641. MAR09609
   biotin [extracellular] + 2 Na+ [extracellular] -> biotin [cytosol] + 2 Na+ [cytosol]
   Genes: SLC5A6 Closed in the default model.

3642. Biotin Transport via Sodium Symport (MAR00094)
   ATP [cytosol] + biotin [extracellular] + H2O [cytosol] + Na+ [extracellular] -> ADP [cytosol] + biotin [cytosol] + H+ [cytosol] + Na+ [cytosol] + Pi [cytosol]
   Genes: SLC5A6
   Evidence: PMID 10329687, 10334869, 12646417, 15561972, 9516450 Closed in the default model.

3643. Biotin Uptake (Antiport) (MAR00095)
   biotin [extracellular] + H+ [cytosol] -> biotin [cytosol] + H+ [extracellular]
   Genes: SLC19A3
   Evidence: PMID 14770311, 15623830

3644. MAR08015
   vitamin D3 [cytosol] -> vitamin D3 [extracellular]

3645. MAR08076
   2 HCO3- [cytosol] + Na+ [cytosol] -> 2 HCO3- [extracellular] + Na+ [extracellular]
   Genes: SLC4A7 or SLC4A4 or SLC4A9 or SLC4A5 Closed in the default model.

3646. MAR08077
   3 HCO3- [cytosol] + Na+ [cytosol] -> 3 HCO3- [extracellular] + Na+ [extracellular]
   Genes: SLC4A7 or SLC4A4 or SLC4A9 or SLC4A5 Closed in the default model.

3647. MAR08364
   acetone [extracellular] + H+ [extracellular] -> acetone [cytosol] + H+ [cytosol]
   Genes: SLC16A7 or SLC16A3 or SLC16A1 Closed in the default model.

3648. MAR08365
   acetone [cytosol] + H+ [inner mitochondria] -> acetone [mitochondria] + H+ [mitochondria]
   Genes: SLC16A1 Closed in the default model.

3649. Free Diffusion (MAR02222)
   acetone [mitochondria] -> acetone [extracellular]
   Evidence: PMID 4358819

3650. MAR08635
   bilirubin [extracellular] + HCO3- [cytosol] -> bilirubin [cytosol] + HCO3- [extracellular]
   Genes: SLCO1B1 Closed in the default model.

3651. MAR08922
   2 ATP [cytosol] + 2 H2O [cytosol] + 3 L-metanephrine [cytosol] -> 2 ADP [cytosol] + 2 H+ [cytosol] + 3 L-metanephrine [extracellular] + 2 Pi [cytosol]

3652. Transport of Metanephrine (MAR10480)
   L-metanephrine [extracellular] -> L-metanephrine [cytosol]
   Evidence: PMID 24870542 Closed in the default model.

3653. Metanephrine Secretion via Secretory Vesicle (ATP Driven) (MAR01518), EC 1.1.1.37
   ATP [cytosol] + H2O [cytosol] + L-metanephrine [cytosol] -> ADP [cytosol] + H+ [cytosol] + L-metanephrine [extracellular] + Pi [cytosol] Closed in the default model.

3654. MAR08923
   ATP [cytosol] + H2O [cytosol] + phylloquinone [extracellular] -> ADP [cytosol] + H+ [cytosol] + phylloquinone [cytosol] + Pi [cytosol] Closed in the default model.

3655. Transport of Vitamin K into Lymph (MAR07659)
   phylloquinone [cytosol] -> phylloquinone [extracellular]
   Evidence: PMID 18841274 Closed in the default model.

3656. MAR08929
   D-proline [extracellular] + H+ [extracellular] -> D-proline [cytosol] + H+ [cytosol]
   Genes: SLC36A1 Closed in the default model.

3657. D-Proline Transport, Extracellular (MAR08988)
   D-proline [cytosol] -> D-proline [extracellular] Closed in the default model.

3658. MAR08932
   HCO3- [cytosol] + prostaglandin D2 [extracellular] -> HCO3- [extracellular] + prostaglandin D2 [cytosol]
   Genes: SLCO2A1 Closed in the default model.

3659. MAR09178
   etiocholanolone [cytosol] <-> etiocholanolone [extracellular]

3660. MAR09180
   D-ornithine [cytosol] <-> D-ornithine [extracellular]

3661. MAR09195
   creatinine [cytosol] <-> creatinine [extracellular]
   Genes: SLC22A2

3662. MAR09619
   creatinine [extracellular] + H+ [extracellular] -> creatinine [cytosol] + H+ [cytosol]
   Genes: SLC47A1 or SLC47A2 Closed in the default model.

3663. MAR09649
   coproporphyrin I [cytosol] <-> coproporphyrin I [extracellular]

3664. Transport by OATP1B Carriers into Extracellular Space (MAR11797)
   coproporphyrin I [extracellular] + HCO3- [cytosol] -> coproporphyrin I [cytosol] + HCO3- [extracellular]
   Genes: SLCO1B3 or SLCO1B1
   Evidence: PMID 26383540 Closed in the default model.

3665. Transport by Atb Binding Cassette Transporter ABCc2 into Extracellular Space (MAR11776), EC 3.6.3.44
   ATP [cytosol] + coproporphyrin I [cytosol] + H2O [cytosol] -> ADP [cytosol] + coproporphyrin I [extracellular] + H+ [cytosol] + Pi [cytosol]
   Genes: ABCC2
   Evidence: PMID 19656454 Closed in the default model.

3666. MAR09650
   coproporphyrin III [cytosol] <-> coproporphyrin III [extracellular]

3667. Transport by OATP1B Carriers into Extracellular Space (MAR11798), EC 3.6.3.44
   coproporphyrin III [extracellular] + HCO3- [cytosol] -> coproporphyrin III [cytosol] + HCO3- [extracellular]
   Genes: SLCO1B3 or SLCO1B1 or SLCO2B1
   Evidence: PMID 26383540 Closed in the default model.

3668. Transport by Atb Binding Cassette Transporter ABCc2 into Extracellular Space (MAR11799)
   ATP [cytosol] + coproporphyrin III [cytosol] + H2O [cytosol] -> ADP [cytosol] + coproporphyrin III [extracellular] + H+ [cytosol] + Pi [cytosol]
   Genes: ABCC2 or ABCB6
   Evidence: PMID 19656454, 25573285 Closed in the default model.

3669. MAR02116
   vitamin D3 [cytosol] + H+ [inner mitochondria] -> H+ [mitochondria] + vitamin D3 [mitochondria]
   Genes: FOSL1 Closed in the default model.

3670. Vitamin D3 Transport from Mitochondria (MAR01822)
   vitamin D3 [mitochondria] -> vitamin D3 [cytosol] Closed in the default model.

3671. Vitamin D3 Transport in Mitochondria (MAR01823)
   vitamin D3 [cytosol] -> vitamin D3 [mitochondria] Closed in the default model.

3672. MAR02127
   calcitriol [cytosol] <-> calcitriol [mitochondria]

3673. MAR02141, EC 1.14.13.126
   calcitriol + H+ + NADPH + O2 -> calcitetrol + H2O + NADP+  (mitochondria)
   Genes: CYP24A1

3674. MAR04743
   5-aminolevulinate [cytosol] -> 5-aminolevulinate [mitochondria] Closed in the default model.

3675. MAR06332
   ATP [mitochondria] + dADP [cytosol] -> ATP [cytosol] + dADP [mitochondria]
   Genes: SLC25A19
   Evidence: PMID 14598172

3676. MAR07804
   dADP [mitochondria] + dCDP [cytosol] -> dADP [cytosol] + dCDP [mitochondria]
   Genes: SLC25A19 Closed in the default model.

3677. MAR06335
   ADP [mitochondria] + dADP [cytosol] -> ADP [cytosol] + dADP [mitochondria]
   Genes: SLC25A19
   Evidence: PMID 14598172 Closed in the default model.

3678. MAR07806
   dADP [mitochondria] + dGDP [cytosol] -> dADP [cytosol] + dGDP [mitochondria]
   Genes: SLC25A19 Closed in the default model.

3679. MAR07812
   dADP [cytosol] + dUDP [mitochondria] <-> dADP [mitochondria] + dUDP [cytosol]
   Genes: SLC25A19

3680. MAR07831
   dADP [mitochondria] + dUTP [cytosol] -> dADP [cytosol] + dUTP [mitochondria]
   Genes: SLC25A19 Closed in the default model.

3681. MAR07820
   dADP [cytosol] + dTDP [mitochondria] -> dADP [mitochondria] + dTDP [cytosol]
   Genes: SLC25A19 Closed in the default model.

3682. MAR07838
   dADP [mitochondria] + dTTP [cytosol] -> dADP [cytosol] + dTTP [mitochondria]
   Genes: SLC25A19 Closed in the default model.

3683. MAR07844
   dADP [mitochondria] + dCTP [cytosol] -> dADP [cytosol] + dCTP [mitochondria]
   Genes: SLC25A19 Closed in the default model.

3684. MAR07847
   dADP [mitochondria] + dGTP [cytosol] -> dADP [cytosol] + dGTP [mitochondria]
   Genes: SLC25A19 Closed in the default model.

3685. MAR07854
   dADP [mitochondria] + dATP [cytosol] -> dADP [cytosol] + dATP [mitochondria]
   Genes: SLC25A19 Closed in the default model.

3686. MAR07808
   dTDP [cytosol] + dUDP [mitochondria] -> dTDP [mitochondria] + dUDP [cytosol]
   Genes: SLC25A19 Closed in the default model.

3687. MAR07818
   dGDP [cytosol] + dTDP [mitochondria] -> dGDP [mitochondria] + dTDP [cytosol]
   Genes: SLC25A19 Closed in the default model.

3688. MAR07829
   dGDP [mitochondria] + dUTP [cytosol] -> dGDP [cytosol] + dUTP [mitochondria]
   Genes: SLC25A19 Closed in the default model.

3689. MAR06333
   ATP [mitochondria] + dGDP [cytosol] -> ATP [cytosol] + dGDP [mitochondria]
   Genes: SLC25A19
   Evidence: PMID 14598172 Closed in the default model.

3690. MAR07837
   dGDP [mitochondria] + dTTP [cytosol] -> dGDP [cytosol] + dTTP [mitochondria]
   Genes: SLC25A19 Closed in the default model.

3691. MAR06336
   ADP [mitochondria] + dGDP [cytosol] -> ADP [cytosol] + dGDP [mitochondria]
   Genes: SLC25A19
   Evidence: PMID 14598172 Closed in the default model.

3692. MAR07843
   dCTP [cytosol] + dGDP [mitochondria] -> dCTP [mitochondria] + dGDP [cytosol]
   Genes: SLC25A19 Closed in the default model.

3693. MAR07810
   dGDP [cytosol] + dUDP [mitochondria] -> dGDP [mitochondria] + dUDP [cytosol]
   Genes: SLC25A19 Closed in the default model.

3694. MAR07851
   dGDP [mitochondria] + dGTP [cytosol] -> dGDP [cytosol] + dGTP [mitochondria]
   Genes: SLC25A19 Closed in the default model.

3695. MAR07824
   dCDP [mitochondria] + dGDP [cytosol] -> dCDP [cytosol] + dGDP [mitochondria]
   Genes: SLC25A19 Closed in the default model.

3696. MAR07814
   dCDP [cytosol] + dUDP [mitochondria] -> dCDP [mitochondria] + dUDP [cytosol]
   Genes: SLC25A19 Closed in the default model.

3697. MAR07830
   dATP [cytosol] + dCDP [mitochondria] -> dATP [mitochondria] + dCDP [cytosol]
   Genes: SLC25A19 Closed in the default model.

3698. MAR07822
   dCDP [cytosol] + dTDP [mitochondria] -> dCDP [mitochondria] + dTDP [cytosol]
   Genes: SLC25A19 Closed in the default model.

3699. MAR07832
   dCDP [mitochondria] + dUTP [cytosol] -> dCDP [cytosol] + dUTP [mitochondria]
   Genes: SLC25A19 Closed in the default model.

3700. MAR07825
   ADP [mitochondria] + dCDP [cytosol] -> ADP [cytosol] + dCDP [mitochondria]
   Genes: SLC25A19 Closed in the default model.

3701. MAR07840
   dCDP [mitochondria] + dTTP [cytosol] -> dCDP [cytosol] + dTTP [mitochondria]
   Genes: SLC25A19 Closed in the default model.

3702. MAR07826
   ATP [mitochondria] + dCDP [cytosol] -> ATP [cytosol] + dCDP [mitochondria]
   Genes: SLC25A19 Closed in the default model.

3703. MAR07841
   dCDP [mitochondria] + dCTP [cytosol] -> dCDP [cytosol] + dCTP [mitochondria]
   Genes: SLC25A19 Closed in the default model.

3704. MAR07852
   dCDP [mitochondria] + dGTP [cytosol] -> dCDP [cytosol] + dGTP [mitochondria]
   Genes: SLC25A19 Closed in the default model.

3705. MAR07815
   ATP [mitochondria] + dTDP [cytosol] -> ATP [cytosol] + dTDP [mitochondria]
   Genes: SLC25A19 Closed in the default model.

3706. MAR07827
   dTDP [mitochondria] + dUTP [cytosol] -> dTDP [cytosol] + dUTP [mitochondria]
   Genes: SLC25A19

3707. MAR07816
   ADP [mitochondria] + dTDP [cytosol] -> ADP [cytosol] + dTDP [mitochondria]
   Genes: SLC25A19 Closed in the default model.

3708. MAR07836
   dTDP [mitochondria] + dTTP [cytosol] -> dTDP [cytosol] + dTTP [mitochondria]
   Genes: SLC25A19 Closed in the default model.

3709. MAR07856
   dTDP [cytosol] -> dTDP [nucleus] Closed in the default model.

3710. MAR07848
   dATP [cytosol] + dTDP [mitochondria] -> dATP [mitochondria] + dTDP [cytosol]
   Genes: SLC25A19 Closed in the default model.

3711. MAR07850
   dGTP [cytosol] + dTDP [mitochondria] -> dGTP [mitochondria] + dTDP [cytosol]
   Genes: SLC25A19 Closed in the default model.

3712. MAR06334
   ATP [mitochondria] + dUDP [cytosol] -> ATP [cytosol] + dUDP [mitochondria]
   Genes: SLC25A19
   Evidence: PMID 14598172 Closed in the default model.

3713. MAR07828
   dUDP [mitochondria] + dUTP [cytosol] -> dUDP [cytosol] + dUTP [mitochondria]
   Genes: SLC25A19 Closed in the default model.

3714. MAR06337
   ADP [mitochondria] + dUDP [cytosol] -> ADP [cytosol] + dUDP [mitochondria]
   Genes: SLC25A19
   Evidence: PMID 14598172 Closed in the default model.

3715. MAR07835
   dTTP [cytosol] + dUDP [mitochondria] -> dTTP [mitochondria] + dUDP [cytosol]
   Genes: SLC25A19 Closed in the default model.

3716. MAR07858
   dUDP [cytosol] -> dUDP [nucleus] Closed in the default model.

3717. MAR07839
   dATP [cytosol] + dUDP [mitochondria] -> dATP [mitochondria] + dUDP [cytosol]
   Genes: SLC25A19 Closed in the default model.

3718. MAR07842
   dCTP [cytosol] + dUDP [mitochondria] -> dCTP [mitochondria] + dUDP [cytosol]
   Genes: SLC25A19 Closed in the default model.

3719. MAR07849
   dGTP [cytosol] + dUDP [mitochondria] -> dGTP [mitochondria] + dUDP [cytosol]
   Genes: SLC25A19 Closed in the default model.

3720. MAR07853
   dATP [cytosol] + dGDP [mitochondria] -> dATP [mitochondria] + dGDP [cytosol]
   Genes: SLC25A19 Closed in the default model.

3721. MAR09179
   D-ornithine [cytosol] -> D-ornithine [peroxisome] Closed in the default model.

3722. Transport of Ornithine, Peroxisomal (MAR11843)
   D-ornithine [peroxisome] + H+ [cytosol] <-> D-ornithine [cytosol] + H+ [peroxisome]
   Evidence: PMID 12807890

3723. Transport of Ornithine, Extracellular Space (MAR11844)
   D-ornithine [cytosol] + H+ [extracellular] -> D-ornithine [extracellular] + H+ [cytosol]
   Evidence: PMID 12807890 Closed in the default model.

3724. MAR05424
   N-acetylneuraminate [cytosol] -> N-acetylneuraminate [nucleus] Closed in the default model.

3725. MAR08828
   PI pool [cytosol] <-> PI pool [nucleus]

3726. MAR08894
   GMP [cytosol] -> GMP [nucleus] Closed in the default model.

3727. MAR07196
   H+ [cytosol] + N-acetylneuraminate [cytosol] <-> H+ [lysosome] + N-acetylneuraminate [lysosome]
   Genes: SLC17A5

3728. MAR07727
   GMP [cytosol] -> GMP [lysosome] Closed in the default model.

3729. MAR07331
   GMP [cytosol] <-> GMP [Golgi apparatus]

3730. MAR07733
   GDP-L-fucose [cytosol] + GMP [Golgi apparatus] <-> GDP-L-fucose [Golgi apparatus] + GMP [cytosol]
   Genes: SLC35C1

3731. MAR00020
   cholesterol-ester pool [cytosol] -> cholesterol-ester pool [endoplasmic reticulum] Closed in the default model.

3732. MAR00467
   PI pool [cytosol] -> PI pool [endoplasmic reticulum] Closed in the default model.

3733. MAR01672
   7alpha-hydroxycholest-4-en-3-one [cytosol] -> 7alpha-hydroxycholest-4-en-3-one [endoplasmic reticulum]
   Evidence: PMID 12543708 Closed in the default model.

3734. Active Transport (MAR02297)
   7alpha-hydroxycholest-4-en-3-one [endoplasmic reticulum] + ATP [endoplasmic reticulum] + H2O [endoplasmic reticulum] -> 7alpha-hydroxycholest-4-en-3-one [cytosol] + ADP [endoplasmic reticulum] + H+ [endoplasmic reticulum] + Pi [endoplasmic reticulum]
   Evidence: PMID 12543708 Closed in the default model.

3735. Transport of 7Alpha-Hydroxycholest-4-En-3-One, Active Transport (MAR11383)
   7alpha-hydroxycholest-4-en-3-one [cytosol] + ATP [cytosol] + H2O [cytosol] -> ADP [cytosol] + H+ [cytosol] + Pi [cytosol] + 7alpha-hydroxycholest-4-en-3-one [extracellular]
   Genes: ABCB11 or ABCC3 or ABCC11
   Evidence: PMID 19498215 Closed in the default model.

3736. Transport of 7Alpha-Hydroxycholest-4-En-3-One, Sodium Symport (MAR11384)
   7alpha-hydroxycholest-4-en-3-one [cytosol] + Na+ [cytosol] -> Na+ [extracellular] + 7alpha-hydroxycholest-4-en-3-one [extracellular]
   Genes: SLC10A1
   Evidence: PMID 19498215 Closed in the default model.

3737. MAR05203
   apoB100 [cytosol] -> apoB100 [endoplasmic reticulum]
   Evidence: PMID 12006608 Closed in the default model.

3738. MAR05211
   apoE [cytosol] -> apoE [endoplasmic reticulum]
   Evidence: PMID 12006608 Closed in the default model.

3739. MAR09177
   etiocholanolone [cytosol] <-> etiocholanolone [endoplasmic reticulum]

3740. Transport of 3Alpha-Hydroxy-5Beta-Androstan-17-One, Endoplasmatic Reticulum (MAR11853)
   ATP [cytosol] + etiocholanolone [endoplasmic reticulum] + H2O [cytosol] -> ADP [cytosol] + etiocholanolone [cytosol] + H+ [cytosol] + Pi [cytosol]
   Evidence: PMID 15290871 Closed in the default model.

3741. Transport of 3Alpha-Hydroxy-5Beta-Androstan-17-One, Extracellular (MAR11759)
   ATP [cytosol] + etiocholanolone [cytosol] + H2O [cytosol] -> ADP [cytosol] + etiocholanolone [extracellular] + H+ [cytosol] + Pi [cytosol]
   Genes: ABCB1
   Evidence: PMID 15290871 Closed in the default model.

3742. Transport of Pristanoyl Coenzyme A, Peroxisomal (MAR01647)
   Pristanoyl Coenzyme A [peroxisome] <-> Pristanoyl Coenzyme A [cytosol]

3743. Transport of Pristanoylcoa from Cytosol to Peroxisomes. (MAR06775)
   ATP [cytosol] + H2O [cytosol] + Pristanoyl Coenzyme A [cytosol] -> ADP [cytosol] + H+ [cytosol] + Pi [cytosol] + Pristanoyl Coenzyme A [peroxisome]
   Genes: ABCD3
   Evidence: PMID 11356164

3744. Phosphatidylserine Flippase (MAR01661)
   ATP [cytosol] + H2O [cytosol] + PS-LD pool [extracellular] -> ADP [cytosol] + H+ [cytosol] + Pi [cytosol] + PS-LD pool [cytosol]
   Genes: ATP8A1 or ATP10A
   Evidence: PMID 10198212, 10856717, 11353404 Closed in the default model.

3745. Phosphatidylserine Flippase (MAR01664)
   ATP [cytosol] + H2O [cytosol] + PS-LD pool [cytosol] -> ADP [cytosol] + H+ [cytosol] + Pi [cytosol] + PS-LD pool [mitochondria]
   Genes: ATP8A1 or ATP10A
   Evidence: PMID 10198212, 10856717, 11353404

3746. Transport of Phosphatidylserine (MAR01669), EC 2.7.8.8
   PS-LD pool [extracellular] <-> PS-LD pool [cytosol]

3747. Phosphatidylserine Transport by ABCa1 (MAR09901)
   ATP [cytosol] + H2O [cytosol] + PS-LD pool [cytosol] -> ADP [cytosol] + H+ [cytosol] + Pi [cytosol] + PS-LD pool [extracellular]
   Genes: ABCA1 Closed in the default model.

3748. Cholesterol Ester Transporter (MAR01827)
   cholesterol-ester pool [extracellular] <-> cholesterol-ester pool [cytosol]
   Evidence: PMID 12840657

3749. Transport of Cholesterol Ester (MAR07742)
   cholesterol-ester pool [cytosol] -> cholesterol-ester pool [extracellular] Closed in the default model.

3750. Free Diffusion (MAR02225)
   HCO3- [cytosol] -> HCO3- [mitochondria]
   Evidence: PMID 911815 Closed in the default model.

3751. Release of B12 by SIMPle Diffusion (MAR06873)
   cobamide-coenzyme [cytosol] -> cobamide-coenzyme [extracellular] Closed in the default model.

3752. Transport of Adenosylcobalamin into the Intestine (MAR06884)
   cobamide-coenzyme [extracellular] -> cobamide-coenzyme [cytosol]
   Genes: CUBN and CBLIF and AMN
   Evidence: PMID 19832808 Closed in the default model.

3753. Transport of Glycylproline by the Apical Pept1 Amino Acid Transporters (MAR06913)
   H+ [extracellular] + Glycylproline [extracellular] -> H+ [cytosol] + Glycylproline [cytosol]
   Genes: SLC15A1
   Evidence: PMID 7858848, 14965252, 14977407, 10330047 Closed in the default model.

3754. Transport of Glycylproline (MAR10486)
   Glycylproline [cytosol] <-> Glycylproline [extracellular]
   Evidence: PMID 24870542

3755. Transport of Leucylleucine by the Apical Pept1 Amino Acid Transporters (MAR07150)
   H+ [extracellular] + Leucylleucine [extracellular] -> H+ [cytosol] + Leucylleucine [cytosol]
   Genes: SLC15A1
   Evidence: PMID 7858848, 14965252, 14977407, 10330047 Closed in the default model.

3756. Transport of Leucylleucine, Reversible (MAR10485)
   Leucylleucine [cytosol] <-> Leucylleucine [extracellular]
   Evidence: PMID 24870542

3757. Transport of Prolylglycine by the Apical Pept1 Amino Acid Transporters (MAR07192)
   H+ [extracellular] + L-Prolinylglycine [extracellular] -> H+ [cytosol] + L-Prolinylglycine [cytosol]
   Genes: SLC15A1
   Evidence: PMID 7858848, 14965252, 14977407, 10330047 Closed in the default model.

3758. Transport of Prolylglycine (MAR10487)
   L-Prolinylglycine [cytosol] <-> L-Prolinylglycine [extracellular]
   Evidence: PMID 24870542

3759. Vitamin Transport by ABCa4 (MAR09903)
   ATP [cytosol] + H2O [cytosol] + retinal [extracellular] -> ADP [cytosol] + H+ [cytosol] + Pi [cytosol] + retinal [cytosol]
   Genes: ABCA4 Closed in the default model.

3760. Transport of Retinal (MAR10483)
   retinal [cytosol] <-> retinal [extracellular]
   Evidence: PMID 24870542

3761. Transport of O-Propanoylcarnitine (MAR09913)
   Na+ [cytosol] + O-propanoylcarnitine [cytosol] -> Na+ [extracellular] + O-propanoylcarnitine [extracellular]
   Genes: SLC22A5

3762. Transport of O-Propanoylcarnitine (MAR11275)
   O-propanoylcarnitine [extracellular] -> O-propanoylcarnitine [cytosol] Closed in the default model.

3763. Transport of O-Propanoylcarnitine, Sodium Symport (MAR10367)
   O-propanoylcarnitine [cytosol] -> O-propanoylcarnitine [extracellular] Closed in the default model.

3764. Transport of 6Z,9Z-Octadecadienoylcarnitine (MAR09914)
   (6Z,9Z)-octadecadienoylcarnitine [cytosol] + Na+ [cytosol] -> Na+ [extracellular] + (6Z,9Z)-octadecadienoylcarnitine [extracellular]
   Genes: SLC22A5 Closed in the default model.

3765. Transport of 6Z,9Z-Octadecadienoylcarnitine (MAR11272)
   (6Z,9Z)-octadecadienoylcarnitine [extracellular] -> (6Z,9Z)-octadecadienoylcarnitine [cytosol] Closed in the default model.

3766. Transport of L-Oleoylcarnitine (MAR09915)
   Na+ [cytosol] + octadecenoylcarnitine(5) [cytosol] -> Na+ [extracellular] + octadecenoylcarnitine(5) [extracellular]
   Genes: SLC22A5

3767. Transport of L-Oleoylcarnitine (MAR11274)
   octadecenoylcarnitine(5) [extracellular] -> octadecenoylcarnitine(5) [cytosol] Closed in the default model.

3768. Transport of O-Octadecanoyl-R-Carnitine (MAR09916)
   Na+ [cytosol] + stearoylcarnitine [cytosol] -> Na+ [extracellular] + stearoylcarnitine [extracellular]
   Genes: SLC22A5 Closed in the default model.

3769. Transport of O-Octadecanoyl-R-Carnitine (MAR11277)
   stearoylcarnitine [extracellular] <-> stearoylcarnitine [cytosol]

3770. Transport of Palmitoleoyl-Carnitine (MAR09918)
   Na+ [cytosol] + palmitoleoyl-carnitine [cytosol] -> Na+ [extracellular] + palmitoleoyl-carnitine [extracellular]
   Genes: SLC22A5 Closed in the default model.

3771. Transport of Palmitoleoyl-Carnitine (MAR11270)
   palmitoleoyl-carnitine [extracellular] -> palmitoleoyl-carnitine [cytosol] Closed in the default model.

3772. Transport of Elaidic Carnitine, Sodium Symport (MAR09957), EC 3.1.1.4
   (9E)-octadecenoylcarnitine [cytosol] + Na+ [cytosol] -> Na+ [extracellular] + (9E)-octadecenoylcarnitine [extracellular] Closed in the default model.

3773. Transport of Elaidic Carnitine (MAR11269)
   (9E)-octadecenoylcarnitine [extracellular] -> (9E)-octadecenoylcarnitine [cytosol] Closed in the default model.

3774. Transport of Elaidic Carnitine by Diffusion (MAR10178)
   (9E)-octadecenoylcarnitine [cytosol] -> (9E)-octadecenoylcarnitine [extracellular] Closed in the default model.

3775. Transport of Tetradecanoyl Carnitine, Sodium Symport (MAR09961), EC 3.1.1.4
   Na+ [cytosol] + tetradecenoylcarnitine(5) [cytosol] <-> Na+ [extracellular] + tetradecenoylcarnitine(5) [extracellular]

3776. Transport of Tetradecanoyl Carnitine (MAR11280)
   tetradecenoylcarnitine(5) [extracellular] -> tetradecenoylcarnitine(5) [cytosol] Closed in the default model.

3777. Transport of 12-Hydroperoxyeicosa-5, 8, 10, 14-Tetraenoate, by FATP (MAR09962), EC 3.1.1.4
   12(S)-HPETE [cytosol] + ATP [cytosol] + H2O [cytosol] -> 12(S)-HPETE [extracellular] + ADP [cytosol] + H+ [cytosol] + Pi [cytosol]
   Evidence: PMID 9831619, 5555776, 23104810

3778. Transport of 12-Hydroperoxyeicosa-5, 8, 10, 14-Tetraenoate, by Diffusion (MAR11569)
   12(S)-HPETE [extracellular] -> 12(S)-HPETE [cytosol]
   Evidence: PMID 17494091, 17164132, 8593700 Closed in the default model.

3779. Transport of 15(S)-HPETE, Active Transport (MAR09963), EC 3.1.1.4
   15(S)-HPETE [cytosol] + ATP [cytosol] + H2O [cytosol] -> ADP [cytosol] + H+ [cytosol] + Pi [cytosol] + 15(S)-HPETE [extracellular]
   Evidence: PMID 23104810

3780. Transport of 15(S)-HPETE, Diffusion (MAR11570)
   15(S)-HPETE [extracellular] -> 15(S)-HPETE [cytosol]
   Evidence: PMID 17494091, 17164132, 8593700 Closed in the default model.

3781. Transport of 5-Amino-4-Oxopentanoate, Proton Symport (MAR09985), EC 3.1.1.4
   5-aminolevulinate [cytosol] + 2 H+ [cytosol] -> 2 H+ [extracellular] + 5-aminolevulinate [extracellular]
   Evidence: PMID 11752223 Closed in the default model.

3782. 5-Aminolevulinate Transport in via Proton Symport (MAR11307)
   H+ [extracellular] + 5-aminolevulinate [extracellular] -> 5-aminolevulinate [cytosol] + H+ [cytosol]
   Evidence: PMID 21749716

3783. Transport of 11, 12-EET, FATP (MAR10146)
   11,12-EET [cytosol] + ATP [cytosol] + H2O [cytosol] -> ADP [cytosol] + H+ [cytosol] + Pi [cytosol] + 11,12-EET [extracellular]
   Evidence: PMID 23104810

3784. Transport of 11, 12-EET, Diffusion (MAR11574)
   11,12-EET [extracellular] -> 11,12-EET [cytosol]
   Evidence: PMID 17494091, 17164132, 8593700 Closed in the default model.

3785. Transport of 14, 15-EET, Active Transport (MAR10147)
   14,15-EET [cytosol] + ATP [cytosol] + H2O [cytosol] -> ADP [cytosol] + H+ [cytosol] + Pi [cytosol] + 14,15-EET [extracellular]
   Evidence: PMID 9831619, 5555776, 23104810

3786. Transport of 14, 15-EET, Diffusion (MAR11575)
   14,15-EET [extracellular] -> 14,15-EET [cytosol]
   Evidence: PMID 17494091, 17164132, 8593700 Closed in the default model.

3787. Transport of 12S-HHT, FATP (MAR10154)
   12(S)-HHT [cytosol] + ATP [cytosol] + H2O [cytosol] -> ADP [cytosol] + H+ [cytosol] + Pi [cytosol] + 12(S)-HHT [extracellular]
   Evidence: PMID 24653705, 9831619, 5555776, 23104810 Closed in the default model.

3788. Transport of 12S-HHT by Diffusion (MAR11576)
   12(S)-HHT [extracellular] -> 12(S)-HHT [cytosol]
   Evidence: PMID 17494091, 17164132, 8593700

3789. Transport of 15-Hydroxy- (8Z, 11Z, 13E)-Eicosatrienoate, Active Transport (MAR10165)
   15(S)-HETrE [cytosol] + ATP [cytosol] + H2O [cytosol] -> ADP [cytosol] + H+ [cytosol] + Pi [cytosol] + 15(S)-HETrE [extracellular]
   Evidence: PMID 24653705, 9831619, 5555776, 23104810

3790. Transport of 15-Hydroxy- (8Z, 11Z, 13E)-Eicosatrienoate, Active (MAR11578)
   ATP [cytosol] + H2O [cytosol] + 15(S)-HETrE [extracellular] -> 15(S)-HETrE [cytosol] + ADP [cytosol] + H+ [cytosol] + Pi [cytosol]
   Genes: SLC27A5 or SLC27A6 or SLC27A1 or SLC27A2 or SLC27A3 or SLC27A4
   Evidence: PMID 16868315, 17901542, 16357361, 17495600 Closed in the default model.

3791. Transport of 15(S)-HEPE, Active Transport (MAR10171)
   15(S)-HEPE [cytosol] + ATP [cytosol] + H2O [cytosol] -> ADP [cytosol] + H+ [cytosol] + Pi [cytosol] + 15(S)-HEPE [extracellular]
   Evidence: PMID 24653705, 9831619, 5555776, 23104810

3792. Transport of 15(S)-HEPE, Diffusion (MAR11579)
   15(S)-HEPE [extracellular] -> 15(S)-HEPE [cytosol]
   Evidence: PMID 17494091, 17164132, 8593700 Closed in the default model.

3793. Transport of 14, 15-DIHETE, Active Transport (MAR10173)
   14,15-DiHETE [cytosol] + ATP [cytosol] + H2O [cytosol] -> ADP [cytosol] + H+ [cytosol] + Pi [cytosol] + 14,15-DiHETE [extracellular]
   Evidence: PMID 24653705, 9831619, 5555776, 23104810

3794. Transport of 14, 15-DIHETE, Diffusion (MAR11580)
   14,15-DiHETE [extracellular] -> 14,15-DiHETE [cytosol]
   Evidence: PMID 17494091, 17164132, 8593700 Closed in the default model.